Gut microbiome atlas model msp_0493: Nicotinate and nicotinamide metabolism
Organism: [Eubacterium] sp. CAG:603 & sp.  2789STDY5608818 (metagenomic species pangenome msp_0493)
17 reactions.
The model file names no subsystems; reactions are grouped by the subsystem or pathway that their identifiers have in BiGG, VMH, KEGG or MetaCyc, so a group may be only a fragment of its pathway.

1. NAD+ phosphohydrolase, EC 3.6.1.22, 3.6.1.9
   H2O + NAD => AMP + Nicotinamide ribonucleotide  (cytosol)

2. ATP:nicotinamide-nucleotide adenylyltransferase, EC 2.7.7.1, 2.7.7.18
   ATP + Nicotinamide ribonucleotide <=> NAD + PPi  (cytosol)

3. Nicotinamide-D-ribonucleotide amidohydrolase, EC 3.5.1.42
   H2O + Nicotinamide ribonucleotide => NH3 + Nicotinate ribonucleotide  (cytosol)

4. Nicotinate D-ribonucleotide:pyrophosphate phosphoribosyltransferase, EC 2.4.2.11
   PPi + Nicotinate ribonucleotide <=> H+ + PRPP + Niacin  (cytosol)

5. Nicotinate-nucleotide:pyrophosphate phosphoribosyltransferase, EC 2.4.2.19
   CO2 + PPi + Nicotinate ribonucleotide <=> 2 H+ + PRPP + Quinolinate  (cytosol)

6. Nicotinate D-ribonucleoside:orthophosphate ribosyltransferase, EC 2.4.2.1
   Phosphate + Nicotinate D-ribonucleoside <=> Niacin + Ribose 1-phosphate  (cytosol)

7. N-Ribosylnicotinamide:orthophosphate ribosyltransferase, EC 2.4.2.1
   Phosphate + N-Ribosylnicotinamide <=> Nicotinamide + Ribose 1-phosphate  (cytosol)

8. Nicotinamide amidohydrolase, EC 3.5.1.19
   H2O + Nicotinamide => NH3 + Niacin  (cytosol)

9. ATP:nicotinamide-nucleotide adenylyltransferase, EC 2.7.7.1, 2.7.7.18
   ATP + Nicotinate ribonucleotide <=> PPi + Deamido-NAD  (cytosol)

10. Deamido-NAD+:L-glutamine amido-ligase (AMP-forming), EC 6.3.5.1
   H2O + ATP + L-Glutamine + Deamido-NAD => NAD + PPi + AMP + L-Glutamate  (cytosol)

11. Deamino-NAD+ nucleotidohydrolase, EC 3.6.1.9, 3.6.1.22
   H2O + Deamido-NAD => AMP + Nicotinate ribonucleotide  (cytosol)

12. Nicotinate D-ribonucleotide phosphohydrolase, EC 3.1.3.5
   H2O + Nicotinate ribonucleotide => Phosphate + H+ + Nicotinate D-ribonucleoside  (cytosol)

13. Nicotinamide ribonucleotide phosphohydrolase, EC 3.1.3.5
   H2O + Nicotinamide ribonucleotide => Phosphate + H+ + N-Ribosylnicotinamide  (cytosol)

14. ATP:NAD+ 2'-phosphotransferase, EC 2.7.1.23
   ATP + NAD => NADP + ADP  (cytosol)

15. L-aspartate oxidase, EC 1.4.3.16
   O2 + L-Aspartate => H2O2 + H+ + Iminoaspartate  (cytosol)

16. quinolinate synthase, EC 2.5.1.72
   Glycerone-phosphate + Iminoaspartate => 2 H2O + Phosphate + H+ + Quinolinate  (cytosol)

17. 2,3-Dimethylmalate hydro-lyase, EC 4.2.1.85
   2,3-Dimethylmalate <=> H2O + Dimethylmaleic acid  (cytosol)